Phenylalanine, tyrosine and tryptophan biosynthesis - Nonlabens sp. MIC269
KEGG pathway nom00400
Organism: Nonlabens sp. MIC269 (Prokaryotes > Bacteria > Bacteroidota > Nonlabens)
The steps and any description are KEGG's general ones. This genome's genes are matched to them by orthology.
Class: Metabolism > Amino acid metabolism

## Tryptophan biosynthesis, chorismate => tryptophan (module M00023, complete in this genome)
(1) Chorismate => Anthranilate. Chorismate + Ammonia <=> Anthranilate + Pyruvate + H2O (R00985, EC 4.1.3.27). Catalysed by anthranilate synthase component I: AAT17_04265; anthranilate synthase component II: AAT17_04275. Alternatively: Chorismate + L-Glutamine <=> Anthranilate + Pyruvate + L-Glutamate (R00986, EC 4.1.3.27). Catalysed by anthranilate synthase component I: AAT17_04265; anthranilate synthase component II: AAT17_04275.
(2) Anthranilate <=> N-(5-Phospho-D-ribosyl)anthranilate. N-(5-Phospho-D-ribosyl)anthranilate + Diphosphate <=> Anthranilate + 5-Phospho-alpha-D-ribose 1-diphosphate (R01073, EC 2.4.2.18). Catalysed by anthranilate phosphoribosyltransferase: AAT17_04280.
(3) N-(5-Phospho-D-ribosyl)anthranilate <=> 1-(2-Carboxyphenylamino)-1-deoxy-D-ribulose 5-phosphate (R03509, EC 5.3.1.24). Catalysed by phosphoribosylanthranilate isomerase: AAT17_04290.
(4) 1-(2-Carboxyphenylamino)-1-deoxy-D-ribulose 5-phosphate <=> Indoleglycerol phosphate. 1-(2-Carboxyphenylamino)-1-deoxy-D-ribulose 5-phosphate <=> Indoleglycerol phosphate + CO2 + H2O (R03508, EC 4.1.1.48). Catalysed by indole-3-glycerol phosphate synthase: AAT17_04285.
(5) Indoleglycerol phosphate <=> L-Tryptophan. L-Serine + Indoleglycerol phosphate <=> L-Tryptophan + D-Glyceraldehyde 3-phosphate + H2O (R02722, EC 4.2.1.20). Catalysed by tryptophan synthase alpha chain: AAT17_04300; tryptophan synthase beta chain: AAT17_04295.

## Shikimate pathway, phosphoenolpyruvate + erythrose-4P => chorismate (module M00022, partly present)
(1) Phosphoenolpyruvate + D-Erythrose 4-phosphate => 2-Dehydro-3-deoxy-D-arabino-heptonate 7-phosphate. Reaction R01826. No gene is listed for this step.
(2) 2-Dehydro-3-deoxy-D-arabino-heptonate 7-phosphate => 3-Dehydroquinate. 2-Dehydro-3-deoxy-D-arabino-heptonate 7-phosphate <=> 3-Dehydroquinate + Orthophosphate (R03083, EC 4.2.3.4). Catalysed by 3-dehydroquinate synthase: AAT17_00235.
(3) 3-Dehydroquinate <=> 3-Dehydroshikimate. 3-Dehydroquinate <=> 3-Dehydroshikimate + H2O (R03084, EC 4.2.1.10). Catalysed by 3-dehydroquinate dehydratase II: AAT17_10270.
(4) 3-Dehydroshikimate <=> Shikimate. Reaction R02413. No gene is listed for this step.
(5) Shikimate => Shikimate 3-phosphate. ATP + Shikimate <=> ADP + Shikimate 3-phosphate (R02412, EC 2.7.1.71). Catalysed by shikimate kinase: AAT17_12220.
(6) Shikimate 3-phosphate <=> 5-O-(1-Carboxyvinyl)-3-phosphoshikimate. Phosphoenolpyruvate + Shikimate 3-phosphate <=> Orthophosphate + 5-O-(1-Carboxyvinyl)-3-phosphoshikimate (R03460, EC 2.5.1.19). Catalysed by 3-phosphoshikimate 1-carboxyvinyltransferase: AAT17_09030.
(7) 5-O-(1-Carboxyvinyl)-3-phosphoshikimate => Chorismate. 5-O-(1-Carboxyvinyl)-3-phosphoshikimate <=> Chorismate + Orthophosphate (R01714, EC 4.2.3.5). Catalysed by chorismate synthase: AAT17_00935.

## Tyrosine biosynthesis, chorismate => HPP => tyrosine (module M00025, partly present)
(1) Chorismate <=> Prephenate (R01715, EC 5.4.99.5). Catalysed by chorismate mutase: AAT17_09010.
(2) Prephenate <=> 3-(4-Hydroxyphenyl)pyruvate. Prephenate + NAD+ <=> 3-(4-Hydroxyphenyl)pyruvate + CO2 + NADH + H+ (R01728, EC 1.3.1.12). Catalysed by prephenate dehydrogenase: AAT17_09005.
(3) 3-(4-Hydroxyphenyl)pyruvate <=> L-Tyrosine. L-Tyrosine + 2-Oxoglutarate <=> 3-(4-Hydroxyphenyl)pyruvate + L-Glutamate (R00734, EC 2.6.1.1, 2.6.1.9). Catalysed by aspartate aminotransferase: AAT17_04205, AAT17_05270; histidinol-phosphate aminotransferase: AAT17_04350.

## Further reactions
Phenylpyruvate <=> L-Phenylalanine. L-Phenylalanine + 2-Oxoglutarate <=> Phenylpyruvate + L-Glutamate (R00694, EC 2.6.1.1, 2.6.1.9). Catalysed by aspartate aminotransferase: AAT17_04205, AAT17_05270; histidinol-phosphate aminotransferase: AAT17_04350.
Indoleglycerol phosphate <=> Indole. Indoleglycerol phosphate <=> Indole + D-Glyceraldehyde 3-phosphate (R02340, EC 4.2.1.20). Catalysed by tryptophan synthase alpha chain: AAT17_04300; tryptophan synthase beta chain: AAT17_04295.
Indole => L-Tryptophan. L-Serine + Indole <=> L-Tryptophan + H2O (R00674, EC 4.2.1.20). Catalysed by tryptophan synthase alpha chain: AAT17_04300; tryptophan synthase beta chain: AAT17_04295.
L-Phenylalanine => L-Tyrosine. Tetrahydrobiopterin + L-Phenylalanine + Oxygen <=> Dihydrobiopterin + L-Tyrosine + H2O (R01795, EC 1.14.16.1). Catalysed by phenylalanine-4-hydroxylase: AAT17_04675.

## Modules complete in this genome
Tryptophan biosynthesis, chorismate => tryptophan (M00023)
